# Metabolic pathways - Staphylococcus pettenkoferi (part 5 of 6)
KEGG pathway spet01100
Organism: Staphylococcus pettenkoferi (Prokaryotes > Bacteria > Bacilli > Staphylococcus)
Genes are placed on KEGG's reference pathway by orthology. The organism may not use every step.

## Further reactions
GTP <=> Guanosine 3'-diphosphate 5'-triphosphate. ATP + GTP <=> AMP + Guanosine 3'-diphosphate 5'-triphosphate (R00429, EC 2.7.6.5). Catalysed by GTP diphosphokinase / guanosine-3',5'-bis(diphosphate) 3'-diphosphatase: CEP67_02640; GTP pyrophosphokinase: CEP67_11825.
Guanosine 3',5'-bis(diphosphate) <=> GDP. Guanosine 3',5'-bis(diphosphate) + H2O <=> GDP + Diphosphate (R00336, EC 3.1.7.2). Catalysed by GTP diphosphokinase / guanosine-3',5'-bis(diphosphate) 3'-diphosphatase: CEP67_02640.
GDP <=> GTP. GTP + Pyruvate <=> GDP + Phosphoenolpyruvate (R00430, EC 2.7.1.40). Catalysed by pyruvate kinase: pyk.
Guanine <=> GMP. GMP + Diphosphate <=> Guanine + 5-Phospho-alpha-D-ribose 1-diphosphate (R01229, EC 2.4.2.22, 2.4.2.8). Catalysed by hypoxanthine phosphoribosyltransferase: hpt (CEP67_09310); xanthine phosphoribosyltransferase: xpt (CEP67_08905).
Xanthine <=> Xanthosine 5'-phosphate. Xanthosine 5'-phosphate + Diphosphate <=> Xanthine + 5-Phospho-alpha-D-ribose 1-diphosphate (R02142, EC 2.4.2.22, 2.4.2.8). Catalysed by hypoxanthine phosphoribosyltransferase: hpt; xanthine phosphoribosyltransferase: xpt.
Xanthosine <=> Xanthine. Xanthosine + Orthophosphate <=> Xanthine + alpha-D-Ribose 1-phosphate (R02297, EC 2.4.2.1). Catalysed by purine-nucleoside phosphorylase: deoD.
dGTP <=> dGMP. dGTP + H2O <=> dGMP + Diphosphate (R01855, EC 3.6.1.-). Catalysed by XTP/dITP diphosphohydrolase: CEP67_00555.
Deoxyguanosine <=> dGMP. ATP + Deoxyguanosine <=> ADP + dGMP (R01967, EC 2.7.1.113). Catalysed by deoxyguanosine kinase: CEP67_09825.
Deoxyguanosine <=> Guanine. Deoxyguanosine + Orthophosphate <=> Guanine + 2-Deoxy-D-ribose 1-phosphate (R01969, EC 2.4.2.1). Catalysed by purine-nucleoside phosphorylase: deoD.
Dihydrofolate <=> Folate. Dihydrofolate + NAD+ <=> Folate + NADH + H+ (R02235, EC 1.5.1.3). Catalysed by dihydrofolate reductase: CEP67_01715.
Folate <=> Tetrahydrofolate. Tetrahydrofolate + 2 NAD+ <=> Folate + 2 NADH + 2 H+ (R00937, EC 1.5.1.3). Catalysed by dihydrofolate reductase: CEP67_01715.
Folinic acid <=> 5,10-Methenyltetrahydrofolate. ATP + Folinic acid + H+ <=> ADP + Orthophosphate + 5,10-Methenyltetrahydrofolate (R02301, EC 6.3.3.2). Catalysed by 5-formyltetrahydrofolate cyclo-ligase: CEP67_02225.
Tetrahydrofolate <=> 10-Formyltetrahydrofolate. L-Methionyl-tRNA + 10-Formyltetrahydrofolate <=> Tetrahydrofolate + N-Formylmethionyl-tRNA (R03940, EC 2.1.2.9). Catalysed by methionyl-tRNA formyltransferase: CEP67_00760.
Tetrahydrofolate <=> 5,10-Methenyltetrahydrofolate. 5'-Phosphoribosylglycinamide + 5,10-Methenyltetrahydrofolate + H2O <=> 5'-Phosphoribosyl-N-formylglycinamide + Tetrahydrofolate (R04326, EC 2.1.2.2). Catalysed by phosphoribosylglycinamide formyltransferase 1: purN.
Folate <=> Tetrahydrofolate. Tetrahydrofolate + 2 NADP+ <=> Folate + 2 NADPH + 2 H+ (R00940, EC 1.5.1.3). Catalysed by dihydrofolate reductase: CEP67_01715.
Dihydrofolate <=> Folate. Dihydrofolate + NADP+ <=> Folate + NADPH + H+ (R02236, EC 1.5.1.3). Catalysed by dihydrofolate reductase: CEP67_01715.
P1,P4-Bis(5'-adenosyl)tetraphosphate <=> ADP. P1,P4-Bis(5'-adenosyl)tetraphosphate + H2O <=> 2 ADP (R00125, EC 3.6.1.41). Catalysed by bis(5'-nucleosyl)-tetraphosphatase (symmetrical): CEP67_02430.
Adenosine <=> Adenine. Adenosine + Orthophosphate <=> Adenine + alpha-D-Ribose 1-phosphate (R01561, EC 2.4.2.1). Catalysed by purine-nucleoside phosphorylase: deoD; purine-nucleoside/S-methyl-5'-thioadenosine phosphorylase / adenosine deaminase: pgeF.
AMP <=> Adenine. AMP + Diphosphate <=> Adenine + 5-Phospho-alpha-D-ribose 1-diphosphate (R00190, EC 2.4.2.7). Catalysed by adenine phosphoribosyltransferase: CEP67_02645.
dATP <=> dADP. dATP + Pyruvate <=> dADP + Phosphoenolpyruvate (R01138, EC 2.7.1.40). Catalysed by pyruvate kinase: pyk.
dADP <=> dAMP. ATP + dAMP <=> ADP + dADP (R01547, EC 2.7.4.3). Catalysed by adenylate kinase: CEP67_05055.
Deoxyadenosine <=> Adenine. Deoxyadenosine + Orthophosphate <=> Adenine + 2-Deoxy-D-ribose 1-phosphate (R02557, EC 2.4.2.1). Catalysed by purine-nucleoside phosphorylase: deoD.
dAMP <=> Deoxyadenosine. ATP + Deoxyadenosine <=> ADP + dAMP (R02089, EC 2.7.1.76). Catalysed by deoxyadenosine/deoxycytidine kinase: CEP67_09820.
L-Methionine <=> L-Methionine S-oxide. L-Methionine + Thioredoxin disulfide + H2O <=> L-Methionine S-oxide + Thioredoxin (R02025, EC 1.8.4.14). Catalysed by L-methionine (R)-S-oxide reductase: CEP67_03055.
1-(5'-Phosphoribosyl)-5-amino-4-imidazolecarboxamide <=> 5-Amino-4-imidazolecarboxyamide. 1-(5'-Phosphoribosyl)-5-amino-4-imidazolecarboxamide + Diphosphate <=> 5-Amino-4-imidazolecarboxyamide + 5-Phospho-alpha-D-ribose 1-diphosphate (R04378, EC 2.4.2.7). Catalysed by adenine phosphoribosyltransferase: CEP67_02645.
Hypoxanthine <=> Deoxyinosine. Deoxyinosine + Orthophosphate <=> Hypoxanthine + 2-Deoxy-D-ribose 1-phosphate (R02748, EC 2.4.2.1). Catalysed by purine-nucleoside phosphorylase: deoD.
IMP <=> Hypoxanthine. IMP + Diphosphate <=> Hypoxanthine + 5-Phospho-alpha-D-ribose 1-diphosphate (R01132, EC 2.4.2.8). Catalysed by hypoxanthine phosphoribosyltransferase: hpt.
IMP <=> GMP. IMP + Ammonia + NADP+ <=> GMP + NADPH + H+ (R01134, EC 1.7.1.7). Catalysed by GMP reductase: guaC (CEP67_11255).
Dimethylallyl diphosphate <=> tRNA containing 6-isopentenyladenosine. Dimethylallyl diphosphate + tRNA adenine <=> Diphosphate + tRNA containing 6-isopentenyladenosine (R01122, EC 2.5.1.75). Catalysed by tRNA dimethylallyltransferase: CEP67_01200.
3-Methyl-2-oxobutanoic acid <=> [Dihydrolipoyllysine-residue (2-methylpropanoyl)transferase] S-(2-methylpropanoyl)dihydrolipoyllysine. 3-Methyl-2-oxobutanoic acid + Enzyme N6-(lipoyl)lysine <=> [Dihydrolipoyllysine-residue (2-methylpropanoyl)transferase] S-(2-methylpropanoyl)dihydrolipoyllysine + CO2 (R01701, EC 1.2.4.4). Catalysed by 2-oxoisovalerate dehydrogenase E1 component subunit alpha: CEP67_02070; 2-oxoisovalerate dehydrogenase E1 component subunit beta: CEP67_02065.
2-Oxobutanoate <=> 2-(alpha-Hydroxypropyl)thiamine diphosphate. 2-Oxobutanoate + Thiamin diphosphate <=> 2-(alpha-Hydroxypropyl)thiamine diphosphate + CO2 (R10996, EC 1.2.4.4). Catalysed by 2-oxoisovalerate dehydrogenase E1 component subunit alpha: CEP67_02070; 2-oxoisovalerate dehydrogenase E1 component subunit beta: CEP67_02065.
2-(alpha-Hydroxypropyl)thiamine diphosphate <=> Enzyme N6-(S-propyldihydrolipoyl)lysine. 2-(alpha-Hydroxypropyl)thiamine diphosphate + Enzyme N6-(lipoyl)lysine <=> Enzyme N6-(S-propyldihydrolipoyl)lysine + Thiamin diphosphate (R10997, EC 1.2.4.4). Catalysed by 2-oxoisovalerate dehydrogenase E1 component subunit alpha: CEP67_02070; 2-oxoisovalerate dehydrogenase E1 component subunit beta: CEP67_02065.
(S)-3-Methyl-2-oxopentanoic acid <=> [Dihydrolipoyllysine-residue (2-methylpropanoyl)transferase] S-(2-methylbutanoyl)dihydrolipoyllysine. (S)-3-Methyl-2-oxopentanoic acid + Enzyme N6-(lipoyl)lysine <=> [Dihydrolipoyllysine-residue (2-methylpropanoyl)transferase] S-(2-methylbutanoyl)dihydrolipoyllysine + CO2 (R04225, EC 1.2.4.4). Catalysed by 2-oxoisovalerate dehydrogenase E1 component subunit alpha: CEP67_02070; 2-oxoisovalerate dehydrogenase E1 component subunit beta: CEP67_02065.
(S)-2-Methylbutanoyl-CoA <=> [Dihydrolipoyllysine-residue (2-methylpropanoyl)transferase] S-(2-methylbutanoyl)dihydrolipoyllysine. (S)-2-Methylbutanoyl-CoA + Enzyme N6-(dihydrolipoyl)lysine <=> CoA + [Dihydrolipoyllysine-residue (2-methylpropanoyl)transferase] S-(2-methylbutanoyl)dihydrolipoyllysine (R03174, EC 2.3.1.168). Catalysed by 2-oxoisovalerate dehydrogenase E2 component (dihydrolipoyl transacylase): CEP67_02060.
D-Fructose <=> D-Fructose 6-phosphate. ATP + D-Fructose <=> ADP + D-Fructose 6-phosphate (R00760, EC 2.7.1.4). Catalysed by fructokinase: CEP67_04165.
D-Fructose 1-phosphate <=> Glycerone phosphate. D-Fructose 1-phosphate <=> Glycerone phosphate + D-Glyceraldehyde (R02568, EC 4.1.2.13). Catalysed by fructose-bisphosphate aldolase, class I: CEP67_07135.
D-Fructose 1-phosphate <=> D-Fructose 1,6-bisphosphate. ATP + D-Fructose 1-phosphate <=> ADP + D-Fructose 1,6-bisphosphate (R13203, EC 2.7.1.56). Catalysed by 1-phosphofructokinase: pfkB (CEP67_10450).
D-Mannose <=> D-Mannose 6-phosphate. Protein N(pi)-phospho-L-histidine + D-Mannose <=> Protein histidine + D-Mannose 6-phosphate (R02630, EC 2.7.1.191). Catalysed by mannose PTS system EIIBCA component: CEP67_07690.
D-Fructose <=> D-Fructose 1-phosphate. Protein N(pi)-phospho-L-histidine + D-Fructose <=> Protein histidine + D-Fructose 1-phosphate (R03232, EC 2.7.1.202). Catalysed by fructose PTS system EIIBC or EIIC component: CEP67_10455.
alpha-D-Glucose <=> beta-D-Glucose (R01602, EC 5.1.3.3). Catalysed by aldose 1-epimerase: CEP67_05600.
beta-D-Glucose <=> beta-D-Glucose 6-phosphate. ATP + beta-D-Glucose <=> ADP + beta-D-Glucose 6-phosphate (R01600, EC 2.7.1.2). Catalysed by glucokinase: CEP67_02210.
alpha-D-Glucose 6-phosphate <=> alpha-D-Glucose. Protein N(pi)-phospho-L-histidine + D-Glucose <=> Protein histidine + alpha-D-Glucose 6-phosphate (R02738, EC 2.7.1.199). Catalysed by sugar PTS system EIIA component: CEP67_01695; maltose/glucose PTS system EIICB component: CEP67_07085.
CMP <=> Cytidine. ATP + Cytidine <=> ADP + CMP (R00513, EC 2.7.1.48). Catalysed by uridine kinase: CEP67_02525.
CMP <=> Cytidine. UTP + Cytidine <=> UDP + CMP (R00516). Catalysed by uridine kinase: CEP67_02525.
CMP <=> Cytidine. GTP + Cytidine <=> GDP + CMP (R00517, EC 2.7.1.48). Catalysed by uridine kinase: CEP67_02525.
CMP <=> Cytidine. dATP + Cytidine <=> dADP + CMP (R01548). Catalysed by uridine kinase: CEP67_02525.
CMP <=> Cytidine. dGTP + Cytidine <=> dGDP + CMP (R02091). Catalysed by uridine kinase: CEP67_02525.
CMP <=> Cytidine. dCTP + Cytidine <=> dCDP + CMP (R02371). Catalysed by uridine kinase: CEP67_02525.
CMP <=> Cytidine. dUTP + Cytidine <=> dUDP + CMP (R02372). Catalysed by uridine kinase: CEP67_02525.
CDP <=> CMP. ATP + CMP <=> ADP + CDP (R00512, EC 2.7.4.25). Catalysed by CMP/dCMP kinase: CEP67_01925.
dUDP <=> dUMP. ATP + dUMP <=> ADP + dUDP (R02098, EC 2.7.4.9). Catalysed by dTMP kinase: CEP67_09145.
dUMP <=> dCMP. dCMP + H2O <=> dUMP + Ammonia (R01663, EC 3.5.4.12). Catalysed by dCMP deaminase: CEP67_02410.
D-Lysine <=> 6-Amino-2-oxohexanoate. D-Lysine + 2-Oxo acid <=> 6-Amino-2-oxohexanoate + D-Amino acid (R02851, EC 2.6.1.21). Catalysed by D-alanine transaminase: dat.
D-Serine <=> Pyruvate. D-Serine <=> Pyruvate + Ammonia (R00221, EC 4.3.1.18). Catalysed by D-serine dehydratase: CEP67_06285.
L-Serine <=> Dehydroalanine. L-Serine <=> Dehydroalanine + H2O (R00590, EC 4.3.1.17). Catalysed by L-serine dehydratase: sdaAB, sdaAA, CEP67_10825.
L-Serine <=> 5,10-Methylenetetrahydromethanopterin. L-Serine + 5,6,7,8-Tetrahydromethanopterin <=> 5,10-Methylenetetrahydromethanopterin + Glycine + H2O (R09099, EC 2.1.2.1). Catalysed by glycine hydroxymethyltransferase: CEP67_04590.
Uroporphyrinogen I <=> Coproporphyrinogen I. Uroporphyrinogen I <=> Coproporphyrinogen I + 4 CO2 (R04972, EC 4.1.1.37). Catalysed by uroporphyrinogen decarboxylase: CEP67_03465.
Heme <=> Heme O. Heme + H2O + trans,trans-Farnesyl diphosphate <=> Heme O + Diphosphate (R07411, EC 2.5.1.141). Catalysed by heme o synthase: CEP67_00415.
Heme O <=> Heme A. Heme O + H2O + 2 Acceptor <=> Heme A + 2 Reduced acceptor (R07412, EC 1.17.99.9). Catalysed by heme a synthase: CEP67_00410.
Hydroxyproline <=> L-1-Pyrroline-3-hydroxy-5-carboxylate. Hydroxyproline + NAD+ <=> L-1-Pyrroline-3-hydroxy-5-carboxylate + NADH + H+ (R03291, EC 1.5.1.2). Catalysed by pyrroline-5-carboxylate reductase: proC.
Hydroxyproline <=> L-1-Pyrroline-3-hydroxy-5-carboxylate. Hydroxyproline + NADP+ <=> L-1-Pyrroline-3-hydroxy-5-carboxylate + NADPH + H+ (R03293, EC 1.5.1.2). Catalysed by pyrroline-5-carboxylate reductase: proC.
alpha-D-Ribose 1-phosphate <=> D-Ribose 5-phosphate (R01057, EC 5.4.2.2, 5.4.2.7). Catalysed by phosphoglucomutase: CEP67_00115; phosphopentomutase: deoB (CEP67_04700).
UMP <=> Uracil. UMP + Diphosphate <=> Uracil + 5-Phospho-alpha-D-ribose 1-diphosphate (R00966, EC 2.4.2.9). Catalysed by uracil phosphoribosyltransferase: CEP67_04585; pyrimidine operon attenuation protein / uracil phosphoribosyltransferase: CEP67_00680.
UMP <=> Uridine. UTP + Uridine <=> UDP + UMP (R00967). Catalysed by uridine kinase: CEP67_02525.
UMP <=> Uridine. GTP + Uridine <=> GDP + UMP (R00968, EC 2.7.1.48). Catalysed by uridine kinase: CEP67_02525.
UMP <=> Uridine. ITP + Uridine <=> IDP + UMP (R00970). Catalysed by uridine kinase: CEP67_02525.
UMP <=> Uridine. dGTP + Uridine <=> dGDP + UMP (R01880). Catalysed by uridine kinase: CEP67_02525.
UMP <=> Uridine. dTTP + Uridine <=> dTDP + UMP (R02097). Catalysed by uridine kinase: CEP67_02525.
UMP <=> Uridine. dCTP + Uridine <=> dCDP + UMP (R02327). Catalysed by uridine kinase: CEP67_02525.
UMP <=> Uridine. dUTP + Uridine <=> dUDP + UMP (R02332). Catalysed by uridine kinase: CEP67_02525.
Thiamin diphosphate <=> Thiamin monophosphate. Thiamin diphosphate + H2O <=> Thiamin monophosphate + Orthophosphate (R00615, EC 3.6.1.-). Catalysed by ribosome biogenesis GTPase / thiamine phosphate phosphatase: rsgA.
Thiamin diphosphate <=> Thiamin triphosphate. Thiamin diphosphate + ADP <=> Thiamin triphosphate + AMP (R11319, EC 2.7.4.3). Catalysed by adenylate kinase: CEP67_05055.
Inositol 1-phosphate <=> myo-Inositol. Inositol 1-phosphate + H2O <=> myo-Inositol + Orthophosphate (R01185, EC 3.1.3.25). Catalysed by myo-inositol-1(or 4)-monophosphatase: CEP67_00370, CEP67_05450.
Links Menaquinol and Menaquinone. 2 Menaquinol + Oxygen + n H+ <=> 2 Menaquinone + 2 H2O + n H+ (R09492, EC 7.1.1.5). Catalysed by cytochrome aa3-600 menaquinol oxidase subunit II: qoxA (CEP67_00140); cytochrome aa3-600 menaquinol oxidase subunit I: qoxB (CEP67_00135); cytochrome aa3-600 menaquinol oxidase subunit III: qoxC (CEP67_00130); cytochrome aa3-600 menaquinol oxidase subunit IV: qoxD (CEP67_00125).
2-Polyprenyl-6-methoxy-1,4-benzoquinone <=> 2-Polyprenyl-3-methyl-6-methoxy-1,4-benzoquinone. 2-Polyprenyl-6-methoxy-1,4-benzoquinone + S-Adenosyl-L-methionine <=> 2-Polyprenyl-3-methyl-6-methoxy-1,4-benzoquinone + S-Adenosyl-L-homocysteine (R08774). Catalysed by demethylmenaquinone methyltransferase / 2-methoxy-6-polyprenyl-1,4-benzoquinol methylase: CEP67_01895.
Links Ubiquinol and Ubiquinone. 2 Ubiquinol + Oxygen + 4 H+ <=> 2 Ubiquinone + 2 H2O + 4 H+ (R11325, EC 7.1.1.7). Catalysed by cytochrome bd ubiquinol oxidase subunit I: CEP67_00255; cytochrome bd ubiquinol oxidase subunit II: CEP67_00260.
UDP-N-acetylmuramoyl-L-alanyl-gamma-D-glutamyl-meso-2,6-diaminopimelate <=> UDP-N-acetylmuramoyl-L-alanyl-D-glutamyl-6-carboxy-L-lysyl-D-alanyl-D-alanine. ATP + UDP-N-acetylmuramoyl-L-alanyl-gamma-D-glutamyl-meso-2,6-diaminopimelate + D-Alanyl-D-alanine <=> ADP + Orthophosphate + UDP-N-acetylmuramoyl-L-alanyl-D-glutamyl-6-carboxy-L-lysyl-D-alanyl-D-alanine (R04617, EC 6.3.2.10). Catalysed by UDP-N-acetylmuramoyl-tripeptide--D-alanyl-D-alanine ligase: CEP67_04395.
UDP-N-acetylmuramoyl-L-alanyl-D-glutamyl-6-carboxy-L-lysyl-D-alanyl-D-alanine <=> Undecaprenyl-diphospho-N-acetylmuramoyl-L-alanyl-D-glutamyl-meso-2,6-diaminopimeloyl-D-alanyl-D-alanine. UDP-N-acetylmuramoyl-L-alanyl-D-glutamyl-6-carboxy-L-lysyl-D-alanyl-D-alanine + di-trans,poly-cis-Undecaprenyl phosphate <=> UMP + Undecaprenyl-diphospho-N-acetylmuramoyl-L-alanyl-D-glutamyl-meso-2,6-diaminopimeloyl-D-alanyl-D-alanine (R05630, EC 2.7.8.13). Catalysed by phospho-N-acetylmuramoyl-pentapeptide-transferase: CEP67_00610.
Undecaprenyl-diphospho-N-acetylmuramoyl-L-alanyl-D-glutamyl-meso-2,6-diaminopimeloyl-D-alanyl-D-alanine <=> Undecaprenyl-diphospho-N-acetylmuramoyl-(N-acetylglucosamine)-L-alanyl-D-glutamyl-meso-2,6-diaminopimeloyl-D-alanyl-D-alanine. Undecaprenyl-diphospho-N-acetylmuramoyl-L-alanyl-D-glutamyl-meso-2,6-diaminopimeloyl-D-alanyl-D-alanine + UDP-N-acetyl-alpha-D-glucosamine <=> Undecaprenyl-diphospho-N-acetylmuramoyl-(N-acetylglucosamine)-L-alanyl-D-glutamyl-meso-2,6-diaminopimeloyl-D-alanyl-D-alanine + UDP (R05032, EC 2.4.1.227). Catalysed by UDP-N-acetylglucosamine--N-acetylmuramyl-(pentapeptide) pyrophosphoryl-undecaprenol N-acetylglucosamine transferase: CEP67_01675.
Sucrose <=> D-Glucose + D-Fructose. Sucrose + H2O <=> D-Fructose + D-Glucose (R00801, EC 3.2.1.26). Catalysed by beta-fructofuranosidase: CEP67_04170, CEP67_04185.
alpha,alpha'-Trehalose 6-phosphate <=> D-Glucose. H2O + alpha,alpha'-Trehalose 6-phosphate <=> D-Glucose + D-Glucose 6-phosphate (R00837, EC 3.2.1.93). Catalysed by trehalose-6-phosphate hydrolase: treC (CEP67_09075).
D-Glucuronolactone <=> D-Glucarate. D-Glucuronolactone + NAD+ + 2 H2O <=> D-Glucarate + NADH + H+ (R02957, EC 1.2.1.3). Catalysed by aldehyde dehydrogenase (NAD+): CEP67_04635, CEP67_11725.
O-Succinyl-L-homoserine <=> 2-Oxobutanoate. O-Succinyl-L-homoserine + H2O <=> 2-Oxobutanoate + Succinate + Ammonia (R00999, EC 2.5.1.48). Catalysed by cystathionine gamma-synthase: CEP67_08725.
O-Succinyl-L-homoserine <=> L-Homocysteine. O-Succinyl-L-homoserine + Hydrogen sulfide <=> L-Homocysteine + Succinate (R01288, EC 2.5.1.48). Catalysed by cystathionine gamma-synthase: CEP67_08725.
Indole-3-acetaldehyde <=> Indole-3-acetate. Indole-3-acetaldehyde + NAD+ + H2O <=> Indole-3-acetate + NADH + H+ (R02678, EC 1.2.1.3). Catalysed by aldehyde dehydrogenase (NAD+): CEP67_04635, CEP67_11725.
3-Hydroxyanthranilate <=> Cinnavalininate. 2 3-Hydroxyanthranilate + 4 Oxygen <=> Cinnavalininate + 2 Superoxide + 2 Hydrogen peroxide + 2 H+ (R02670, EC 1.11.1.6). Catalysed by catalase: CEP67_08005, CEP67_08855.
Nicotinate D-ribonucleotide <=> Nicotinate. Nicotinate D-ribonucleotide + Diphosphate + ADP + Orthophosphate <=> Nicotinate + 5-Phospho-alpha-D-ribose 1-diphosphate + ATP + H2O + H+ (R01724, EC 6.3.4.21). Catalysed by nicotinate phosphoribosyltransferase: CEP67_04000.
Nicotinate D-ribonucleoside <=> Nicotinate. Nicotinate D-ribonucleoside + Orthophosphate <=> Nicotinate + alpha-D-Ribose 1-phosphate + H+ (R02295, EC 2.4.2.1). Catalysed by purine-nucleoside phosphorylase: deoD.
NAD+ <=> NADP+. ATP + NAD+ <=> ADP + NADP+ (R00104, EC 2.7.1.23). Catalysed by NAD+ kinase: CEP67_11830.
NAD+ <=> Nicotinamide. NAD+ + Histone N6-acetyl-L-lysine + H2O <=> Nicotinamide + Histone-L-lysine + O-Acetyl-ADP-ribose + H+ (R10633, EC 2.3.1.286). Catalysed by NAD-dependent protein deacetylase/lipoamidase: CEP67_04990.
NAD+ <=> Nicotinamide. NAD+ + Protein N6-acetyl-L-lysine + H2O <=> Nicotinamide + Protein lysine + O-Acetyl-ADP-ribose + H+ (R10634, EC 2.3.1.286). Catalysed by NAD-dependent protein deacetylase/lipoamidase: CEP67_04990.
dGDP <=> dGTP. dGTP + Pyruvate <=> dGDP + Phosphoenolpyruvate (R01858, EC 2.7.1.40). Catalysed by pyruvate kinase: pyk.
dGDP <=> dGMP. ATP + dGMP <=> ADP + dGDP (R02090, EC 2.7.4.8). Catalysed by guanylate kinase: CEP67_00730.
dCDP <=> dCMP. ATP + dCMP <=> ADP + dCDP (R01665, EC 2.7.4.25). Catalysed by CMP/dCMP kinase: CEP67_01925.
Links Enzyme N6-(lipoyl)lysine + 4-Methyl-2-oxopentanoate and [Dihydrolipoyllysine-residue (2-methylpropanoyl)transferase] S-(3-methylbutanoyl)dihydrolipoyllysine. 4-Methyl-2-oxopentanoate + Enzyme N6-(lipoyl)lysine <=> [Dihydrolipoyllysine-residue (2-methylpropanoyl)transferase] S-(3-methylbutanoyl)dihydrolipoyllysine + CO2 (R01702, EC 1.2.4.4). Catalysed by 2-oxoisovalerate dehydrogenase E1 component subunit alpha: CEP67_02070; 2-oxoisovalerate dehydrogenase E1 component subunit beta: CEP67_02065.
L-Alanine <=> Pyruvate. L-Alanine + NAD+ + H2O <=> Pyruvate + Ammonia + NADH + H+ (R00396, EC 1.4.1.1). Catalysed by alanine dehydrogenase: ald (CEP67_03000), CEP67_08390.
L-Alanine <=> D-Alanine (R00401, EC 5.1.1.1). Catalysed by alanine racemase: CEP67_01585, alr (CEP67_04365).
Formate <=> CO2. Formate + NAD+ <=> H+ + CO2 + NADH (R00519, EC 1.17.1.9). Catalysed by formate dehydrogenase: CEP67_10160; formate dehydrogenase major subunit: CEP67_05440.
N(omega)-Hydroxyarginine <=> Nitric oxide. 2 N(omega)-Hydroxyarginine + Reduced flavodoxin + 2 Oxygen <=> 2 L-Citrulline + 2 Nitric oxide + Oxidized flavodoxin + 2 H2O (R11713, EC 1.14.14.47). Catalysed by nitric-oxide synthase, bacterial: CEP67_04005.
D-Arginine <=> 5-Guanidino-2-oxopentanoate. D-Arginine + 2-Oxo acid <=> 5-Guanidino-2-oxopentanoate + D-Amino acid (R02924, EC 2.6.1.21). Catalysed by D-alanine transaminase: dat.
L-Arginine <=> N(omega)-Hydroxyarginine. 2 L-Arginine + 2 Reduced flavodoxin + 2 Oxygen <=> 2 N(omega)-Hydroxyarginine + 2 Oxidized flavodoxin + 2 H2O (R11712, EC 1.14.14.47). Catalysed by nitric-oxide synthase, bacterial: CEP67_04005.
L-Citrulline <=> L-Arginine. 2 L-Arginine + 3 Reduced flavodoxin + 4 Oxygen <=> 2 L-Citrulline + 2 Nitric oxide + 3 Oxidized flavodoxin + 4 H2O (R11711, EC 1.14.14.47). Catalysed by nitric-oxide synthase, bacterial: CEP67_04005.
Indole <=> L-Tryptophan. L-Serine + Indole <=> L-Tryptophan + H2O (R00674, EC 4.2.1.20). Catalysed by tryptophan synthase alpha chain: CEP67_01490; tryptophan synthase beta chain: trpB.
Pyridoxamine phosphate <=> Pyridoxamine. ATP + Pyridoxamine <=> ADP + Pyridoxamine phosphate (R02493, EC 2.7.1.35). Catalysed by pyridoxine kinase: thiD.
D-Glucono-1,5-lactone <=> beta-D-Glucose. beta-D-Glucose + NAD+ <=> D-Glucono-1,5-lactone + NADH + H+ (R01520, EC 1.1.1.47). Catalysed by glucose 1-dehydrogenase: CEP67_08145.
D-Glucono-1,5-lactone <=> beta-D-Glucose. beta-D-Glucose + NADP+ <=> D-Glucono-1,5-lactone + NADPH + H+ (R01521, EC 1.1.1.47). Catalysed by glucose 1-dehydrogenase: CEP67_08145.
D-Gluconic acid <=> 6-Phospho-D-gluconate. ATP + D-Gluconic acid <=> ADP + 6-Phospho-D-gluconate (R01737, EC 2.7.1.12). Catalysed by gluconokinase: gntK (CEP67_06310).
O-Phospho-L-serine <=> L-Cysteine. O-Phospho-L-serine + Hydrogen sulfide <=> L-Cysteine + Orthophosphate (R07274, EC 2.5.1.47). Catalysed by cysteine synthase: cysK.
Thiamine <=> 5-(2-Hydroxyethyl)-4-methylthiazole + 4-Amino-5-hydroxymethyl-2-methylpyrimidine. Thiamine + H2O <=> 4-Amino-5-hydroxymethyl-2-methylpyrimidine + 5-(2-Hydroxyethyl)-4-methylthiazole + H+ (R02133, EC 3.5.99.2). Catalysed by thiaminase (transcriptional activator TenA): tenA (CEP67_04455).
4-Amino-5-aminomethyl-2-methylpyrimidine <=> 4-Amino-5-hydroxymethyl-2-methylpyrimidine. 4-Amino-5-aminomethyl-2-methylpyrimidine + H2O <=> 4-Amino-5-hydroxymethyl-2-methylpyrimidine + Ammonia (R09993, EC 3.5.99.2). Catalysed by thiaminase (transcriptional activator TenA): tenA.
Thymidine <=> dTMP. ATP + Thymidine <=> ADP + dTMP (R01567, EC 2.7.1.21). Catalysed by thymidine kinase: CEP67_04620.
7,8-Diaminononanoate <=> 8-Amino-7-(carboxyamino)nonanoate. 7,8-Diaminononanoate + CO2 <=> 8-Amino-7-(carboxyamino)nonanoate (R12933, EC 6.3.3.3). Catalysed by dethiobiotin synthetase: bioD.
Biotin <=> Biotinyl-5'-AMP. ATP + Biotin <=> Diphosphate + Biotinyl-5'-AMP (R01074, EC 6.3.4.15). Catalysed by BirA family transcriptional regulator, biotin operon repressor / biotin---[acetyl-CoA-carboxylase] ligase: CEP67_01830.
Biotinyl-5'-AMP <=> Holo-[carboxylase]. Biotinyl-5'-AMP + Apo-[carboxylase] <=> AMP + Holo-[carboxylase] (R05145, EC 6.3.4.15). Catalysed by BirA family transcriptional regulator, biotin operon repressor / biotin---[acetyl-CoA-carboxylase] ligase: CEP67_01830.
Urea <=> HCO3-. Urea + 2 H2O <=> HCO3- + 2 Ammonia (R13420, EC 3.5.1.5). Catalysed by urease subunit alpha: ureC (CEP67_06990); urease subunit beta: CEP67_06985; urease subunit gamma: CEP67_06980.
HCO3- <=> CO2. HCO3- + H+ <=> CO2 + H2O (R10092, EC 4.2.1.1). Catalysed by carbonic anhydrase: CEP67_03855.
Tetrahydrobiopterin <=> 7,8-Dihydrobiopterin. Tetrahydrobiopterin + NADP+ <=> 7,8-Dihydrobiopterin + NADPH + H+ (R11765, EC 1.5.1.3). Catalysed by dihydrofolate reductase: CEP67_01715.
N-Acetylneuraminate <=> N-Acetyl-D-mannosamine. N-Acetylneuraminate <=> N-Acetyl-D-mannosamine + Pyruvate (R01811, EC 4.1.3.3). Catalysed by N-acetylneuraminate lyase: CEP67_06415.
Reduced FMN <=> FMN. Reduced FMN + NADP+ <=> FMN + NADPH + H+ (R05706, EC 1.5.1.38). Catalysed by FMN reductase (NADPH): CEP67_08865.
Molybdoenzyme molybdenum cofactor <=> Guanylyl molybdenum cofactor. Molybdoenzyme molybdenum cofactor + GTP <=> Guanylyl molybdenum cofactor + Diphosphate (R11581, EC 2.7.7.77). Catalysed by molybdenum cofactor guanylyltransferase: CEP67_05240.
5-Oxoproline <=> L-Glutamate. ATP + 5-Oxoproline + 2 H2O <=> ADP + Orthophosphate + L-Glutamate (R00251, EC 3.5.2.9). Catalysed by 5-oxoprolinase (ATP-hydrolysing) subunit A: CEP67_02495.
Propanoate <=> Propanoyl-CoA. ATP + Propanoate + CoA <=> AMP + Diphosphate + Propanoyl-CoA (R00925, EC 6.2.1.1). Catalysed by acetyl-CoA synthetase: CEP67_03110, CEP67_07265.
Propanoate <=> Propanoyl phosphate. ATP + Propanoate <=> ADP + Propanoyl phosphate (R01353, EC 2.7.2.1). Catalysed by acetate kinase: CEP67_03015.
D-Galactosamine 6-phosphate <=> D-Tagatose 6-phosphate. D-Galactosamine 6-phosphate + H2O <=> D-Tagatose 6-phosphate + Ammonia (R08365, EC 3.5.99.-). Catalysed by D-galactosamine 6-phosphate deaminase/isomerase: CEP67_07865.
D-Tagatose 6-phosphate <=> D-Tagatose 1,6-bisphosphate. D-Tagatose 6-phosphate + ATP <=> D-Tagatose 1,6-bisphosphate + ADP (R03236, EC 2.7.1.11, 2.7.1.144). Catalysed by 6-phosphofructokinase 1: pfkA; tagatose 6-phosphate kinase: CEP67_07860.
D-Tagatose 1,6-bisphosphate <=> D-Glyceraldehyde 3-phosphate. D-Tagatose 1,6-bisphosphate <=> Glycerone phosphate + D-Glyceraldehyde 3-phosphate (R01069, EC 4.1.2.40). Catalysed by tagatose 1,6-diphosphate aldolase: CEP67_07855.
D-Tagatose 6-phosphate <=> D-Tagatose 1,6-bisphosphate. CTP + D-Tagatose 6-phosphate <=> CDP + D-Tagatose 1,6-bisphosphate (R03237, EC 2.7.1.11). Catalysed by 6-phosphofructokinase 1: pfkA.
D-Tagatose 6-phosphate <=> D-Tagatose 1,6-bisphosphate. UTP + D-Tagatose 6-phosphate <=> UDP + D-Tagatose 1,6-bisphosphate (R03238, EC 2.7.1.11). Catalysed by 6-phosphofructokinase 1: pfkA.
D-Tagatose 6-phosphate <=> D-Tagatose 1,6-bisphosphate. ITP + D-Tagatose 6-phosphate <=> IDP + D-Tagatose 1,6-bisphosphate (R03239, EC 2.7.1.11). Catalysed by 6-phosphofructokinase 1: pfkA.
myo-Inositol 4-phosphate <=> myo-Inositol. myo-Inositol 4-phosphate + H2O <=> myo-Inositol + Orthophosphate (R01186, EC 3.1.3.25). Catalysed by myo-inositol-1(or 4)-monophosphatase: CEP67_00370, CEP67_05450.
Glycerone <=> Glycerone phosphate. Phosphoenolpyruvate + Glycerone <=> Pyruvate + Glycerone phosphate (R01012, EC 2.7.1.121). Catalysed by phosphoenolpyruvate---glycerone phosphotransferase subunit DhaK: CEP67_10235; phosphoenolpyruvate---glycerone phosphotransferase subunit DhaL: dhaL (CEP67_10240); phosphoenolpyruvate---glycerone phosphotransferase subunit DhaM: CEP67_10245.
4-Aminobutyraldehyde <=> 4-Aminobutanoate. 4-Aminobutyraldehyde + NADP+ + H2O <=> 4-Aminobutanoate + NADPH + H+ (R01986, EC 1.2.1.3). Catalysed by aldehyde dehydrogenase (NAD+): CEP67_04635, CEP67_11725.
4-Aminobutyraldehyde <=> 4-Aminobutanoate. 4-Aminobutyraldehyde + NAD+ + H2O <=> 4-Aminobutanoate + NADH + H+ (R02549, EC 1.2.1.3). Catalysed by aldehyde dehydrogenase (NAD+): CEP67_04635, CEP67_11725.
L-Glutamate 5-semialdehyde <=> L-Glutamate. L-Glutamate 5-semialdehyde + NAD+ + H2O <=> L-Glutamate + NADH + H+ (R00245, EC 1.2.1.88). Catalysed by 1-pyrroline-5-carboxylate dehydrogenase: pruA.
3'-Phosphoadenylyl sulfate <=> Adenylyl sulfate. 3'-Phosphoadenylyl sulfate + H2O <=> Adenylyl sulfate + Orthophosphate (R00508, EC 3.1.3.7). Catalysed by bifunctional oligoribonuclease and PAP phosphatase NrnA: CEP67_02975.
